A KEGG organism pathway
Organism: Shewanella sp. ANA-3 (Prokaryotes > Bacteria > other Gammaproteobacteria > Shewanella)
Genes are placed on KEGG's reference pathway by orthology. The organism may not use every step.

## Reaction sequence 1
1) L-Tyrosine <=> 3-(4-Hydroxyphenyl)pyruvate. L-Tyrosine + 2-Oxoglutarate <=> 3-(4-Hydroxyphenyl)pyruvate + L-Glutamate (R00734, EC 2.6.1.1, 2.6.1.57, 2.6.1.9). Catalysed by aspartate aminotransferase: Shewana3_1974; histidinol-phosphate aminotransferase: Shewana3_1852; aromatic-amino-acid transaminase: Shewana3_2121.
2) 3-(4-Hydroxyphenyl)pyruvate => Homogentisate. 3-(4-Hydroxyphenyl)pyruvate + Oxygen <=> Homogentisate + CO2 (R02521, EC 1.13.11.27). Catalysed by 4-hydroxyphenylpyruvate dioxygenase: Shewana3_2482.
3) Homogentisate => 4-Maleylacetoacetate. Homogentisate + Oxygen <=> 4-Maleylacetoacetate (R02519, EC 1.13.11.5). Catalysed by homogentisate 1,2-dioxygenase: Shewana3_2481.
4) 4-Maleylacetoacetate <=> 4-Fumarylacetoacetate (R03181, EC 5.2.1.2). Catalysed by maleylacetoacetate isomerase: Shewana3_2777.
5) 4-Fumarylacetoacetate => Acetoacetate + Fumarate. Acetoacetate + Fumarate <=> 4-Fumarylacetoacetate + H2O (R01364, EC 3.7.1.2). Catalysed by fumarylacetoacetate (FAA) hydrolase: Shewana3_2778.

## Further reactions
- Succinate semialdehyde => Succinate. Succinate semialdehyde + NAD+ + H2O <=> Succinate + NADH + H+ (R00713, EC 1.2.1.16). Catalysed by succinate-semialdehyde dehydrogenase / glutarate-semialdehyde dehydrogenase: Shewana3_3092.
- Succinate semialdehyde => Succinate. Succinate semialdehyde + NADP+ + H2O <=> Succinate + NADPH + H+ (R00714, EC 1.2.1.16, 1.2.1.79). Catalysed by succinate-semialdehyde dehydrogenase / glutarate-semialdehyde dehydrogenase: Shewana3_3092.
- 3,4-Dihydroxyphenylethyleneglycol <=> 3,4-Dihydroxymandelaldehyde. 3,4-Dihydroxyphenylethyleneglycol + NAD+ <=> 3,4-Dihydroxymandelaldehyde + NADH + H+ (R04880, EC 1.1.1.1). Catalysed by S-(hydroxymethyl)glutathione dehydrogenase / alcohol dehydrogenase: Shewana3_1837; acetaldehyde dehydrogenase / alcohol dehydrogenase: Shewana3_1788; alcohol dehydrogenase: Shewana3_2938.

This pathway is Tyrosine metabolism - Shewanella sp. ANA-3.
KEGG pathway shn00350
Class: Metabolism > Amino acid metabolism

## Modules complete in this genome
- Tyrosine degradation, tyrosine => homogentisate (M00044)
